SRR9274620.asm1 (Gibbons-Lab/2021_microbiome_course_data): Alternate Carbon Metabolism
Organism: an organism or community that the file does not name
100 reactions and 64 genes.
The model file names no subsystems; reactions are grouped by the subsystem or pathway that their identifiers have in BiGG, VMH, KEGG or MetaCyc, so a group may be only a fragment of its pathway.

- (S)-Propane-1,2-diol [extracellular space] <=> (S)-Propane-1,2-diol [cytosol]. S-Propane-1,2-diol facilitated transport, encoded by k141_29_29.
- H+ + L-Lactaldehyde + NADH <=> (S)-Propane-1,2-diol + NAD+ in the cytosol. Lacaldehyde reductase (S-propane-1,2-diol forming) (EC 1.1.1.77), encoded by k141_37_560.
- 2-dehydro-3-deoxy-D-arabinonate <=> Glycolaldehyde + Pyruvate in the cytosol. 2-dehydro-3-deoxy-D-arabinonate Aldolase, encoded by k141_22_31.
- 2-Dehydro-D-gluconate + H+ + NADH => D-Gluconate + NAD+ in the cytosol. 2-dehydro-D-gluconate reductase (NADH), encoded by k141_34_374.
- ATP + D-Gluconate => 6-Phospho-D-gluconate + ADP + H+ in the cytosol. Gluconokinase (EC 2.7.1.12), encoded by k141_37_755.
- 6-Phospho-D-gluconate + H2O => D-Gluconate + Phosphate in the cytosol. Phosphogluconate phosphatase, encoded by k141_33_25 or k141_34_428.
- 2-Dehydro-D-gluconate + H+ + NADPH => D-Gluconate + NADP+ in the cytosol. 2-dehydro-D-gluconate reductase (NADPH) (EC 1.1.1.215), encoded by k141_34_374.
- 1,4-alpha-D-glucan => Maltohexaose in the periplasm. Alpha-amylase (periplasm), encoded by k141_11_1 or k141_33_45.
- Arbutin 6-phosphate + H2O => D-Glucose 6-phosphate + Hydroquinone in the cytosol. Arbutin 6-phosphate glucohydrolase (EC 3.2.1.86), encoded by k141_3_5.
- D-Glucose 1-phosphate <=> D-Glucose 6-phosphate in the cytosol. Phosphoglucomutase (EC 5.4.2.2, 5.4.2.5, 5.4.2.8), encoded by k141_22_34 or k141_33_25 or k141_34_428 or k141_37_588.
- N-acetylmuramate 6-phosphate + H2O => N-Acetyl-D-glucosamine 6-phosphate + D-Lactate in the cytosol. N-acetylmuramate 6-phosphate hydrolase (EC 4.2.1.126), no gene assigned.
- N-Acetyl-D-glucosamine 6-phosphate + H2O => Acetate + D-Glucosamine 6-phosphate in the cytosol. N-acetylglucosamine-6-phosphate deacetylase (EC 3.5.1.25), encoded by k141_3_15.
- N-Acetyl-D-mannosamine 6-phosphate <=> N-Acetyl-D-glucosamine 6-phosphate in the cytosol. N-acetylmannosamine 6-phosphate epimerase (EC 5.1.3.9), no gene assigned.
- Adenosine + H2O => Adenine + D-Ribose in the cytosol. Adenosine hydrolase (EC 3.2.2.1, 3.2.2.7, 3.2.2.8), encoded by k141_34_83.
- ATP + D-Ribose => ADP + H+ + Alpha-D-Ribose 5-phosphate in the cytosol. Ribokinase (EC 2.7.1.15), encoded by k141_29_22.
- Alpha-D-Ribose 1-phosphate <=> Alpha-D-Ribose 5-phosphate in the cytosol. Phosphopentomutase (EC 5.4.2.2, 5.4.2.7), encoded by k141_22_34 or k141_37_588.
- H2O + Alpha-D-Ribose 5-phosphate => Phosphate + D-Ribose in the cytosol. Ribose 5-phosphate phosphatase, encoded by k141_34_347 or k141_34_428 or k141_37_505.
- Methanol + NAD+ <=> Formaldehyde + H+ + NADH in the cytosol. Alcohol dehydrogenase (methanol) (EC 1.1.1.244), encoded by k141_37_560.
- D-Glyceraldehyde + H+ + NADH <=> Glycerol + NAD+ in the cytosol. Alcohol dehydrogenase (glycerol) (EC 1.1.1.21, 1.1.1.72), encoded by k141_37_560 or k141_37_634.
- Butanol + NAD+ <=> Butanal + H+ + NADH in the cytosol. Alcohol dehydrogenase (butanol) (EC 1.1.1.-), encoded by k141_37_560 or k141_37_634.
- Butanal + H2O + NAD+ => Butyrate (n-C4:0) + 2 H+ + NADH in the cytosol. Aldehyde dehydrogenase (butanal, NAD), no gene assigned.
- H2O + NAD+ + Phenylacetaldehyde <=> 2 H+ + NADH + Phenylacetic acid in the cytosol. Aldehyde dehydrogenase (phenylacetaldehyde, NAD) (EC 1.2.1.39, 1.2.1.5), no gene assigned.
- Allantoate + 2 H2O + 2 H+ => CO2 + 2 Ammonium + (-)-Ureidoglycolate in the cytosol. Allantoate amidohydrolase (EC 3.5.3.9), no gene assigned.
- N-Acetyl-D-mannosamine + ATP => N-Acetyl-D-mannosamine 6-phosphate + ADP + H+ in the cytosol. N-acetyl-D-mannosamine kinase (EC 2.7.1.60), encoded by k141_37_523 or k141_37_530.
- L-Arabinose <=> L-Ribulose in the cytosol. L-arabinose isomerase (EC 5.3.1.4, 5.3.1.5), encoded by k141_5_6.
- ATP + L-Ribulose => ADP + H+ + L-Ribulose 5-phosphate in the cytosol. L-ribulokinase (L-ribulose) (EC 2.7.1.16), encoded by k141_37_531 or k141_5_4.
- L-Ribulose 5-phosphate <=> D-Xylulose 5-phosphate in the cytosol. L-ribulose-phosphate 4-epimerase (EC 5.1.3.4), encoded by k141_37_87 or k141_5_5.
- L-ascorbate-6-phosphate + H2O => 3-keto-L-gulonate-6-phosphate + H+ in the cytosol. L-ascorbate 6-phosphate lactonase (EC 3.1.1.-), no gene assigned.
- 3-keto-L-gulonate-6-phosphate + H+ => CO2 + L-Xylulose 5-phosphate in the cytosol. 3-keto-L-gulonate 6-phosphate decarboxylase (EC 4.1.1.85), no gene assigned.
- L-Xylulose 5-phosphate => L-Ribulose 5-phosphate in the cytosol. L-xylulose 5-phosphate 3-epimerase (EC 5.-.-.-, 5.1.3.22), no gene assigned.
- 6-Phospho-beta-D-glucosyl-(1,4)-D-glucose + H2O => D-Glucose 6-phosphate + D-Glucose in the cytosol. 6-phospho-beta-glucosidase, encoded by k141_3_5.
- D-Glucose <=> D-Fructose in the cytosol. Xylose isomerase (EC 5.3.1.5), encoded by k141_37_541.
- ATP + D-Fructose => ADP + D-Fructose 6-phosphate + H+ in the cytosol. Hexokinase (D-fructose:ATP) (EC 2.7.1.1, 2.7.1.4), encoded by k141_29_22 or k141_37_638.
- D-Fructose 6-phosphate + H2O => D-Fructose + Phosphate in the cytosol. D-fructose 6-phosphate phosphatase, encoded by k141_34_347 or k141_34_428 or k141_37_505.
- D-Mannitol 1-phosphate + NAD+ <=> D-Fructose 6-phosphate + H+ + NADH in the cytosol. Mannitol-1-phosphate 5-dehydrogenase (EC 1.1.1.17), no gene assigned.
- D-Mannose 6-phosphate <=> D-Fructose 6-phosphate in the cytosol. Mannose-6-phosphate isomerase (EC 5.3.1.8), encoded by k141_37_128 or k141_37_166.
- NAD+ + D-Sorbitol 6-phosphate <=> D-Fructose 6-phosphate + H+ + NADH in the cytosol. Sorbitol-6-phosphate dehydrogenase (EC 1.1.1.140), no gene assigned.
- Cyclic diguanosine monophosphate + H2O => 5-Phosphoguanylyl(3->5)guanosine + H+ in the cytosol. 3,5-cyclic-nucleotide phosphodiesterase, encoded by k141_37_391 or k141_5_22.
- Cytidine + H2O => Cytosine + D-Ribose in the cytosol. Cytidine hydrolase (EC 3.2.2.3, 3.2.2.8), encoded by k141_34_83.
- Diacetylchitobiose-6-phosphate + H2O => N-Acetyl-D-glucosamine 6-phosphate + N-Acetyl-D-glucosamine in the cytosol. Diacetylchitobiose-6-phosphate hydrolase, no gene assigned.
- 2,5-diketo-D-gluconate + H+ + NADPH => 2-Dehydro-L-gulonate + NADP+ in the cytosol. 2,5-diketo-D-gluconate reductase, encoded by k141_34_106 or k141_5_20.
- 2-Dehydro-L-gulonate + H+ + NADH => L-Idonate + NAD+ in the cytosol. 2-dehydro-L-gulonate reductase (NADH), encoded by k141_34_374.
- 5-Dehydro-D-gluconate + H+ + NADH <=> L-Idonate + NAD+ in the cytosol. L-idonate 5-dehydrogenase (EC 1.1.1.264, 1.1.1.366), no gene assigned.
- 2-Dehydro-L-gulonate + H+ + NADPH => L-Idonate + NADP+ in the cytosol. 2-dehydro-L-gulonate reductase (NADPH), encoded by k141_34_374.
- 2,5-diketo-D-gluconate + H+ + NADH => 5-Dehydro-D-gluconate + NAD+ in the cytosol. 2,5-diketo-D-gluconate reductase (NADH), encoded by k141_34_374.
- 5-Dehydro-D-gluconate + H+ + NADPH => D-Gluconate + NADP+ in the cytosol. 5-dehydro-D-gluconate reductase (EC 1.1.1.69), encoded by k141_37_317.
- 2,5-diketo-D-gluconate + H+ + NADPH => 5-Dehydro-D-gluconate + NADP+ in the cytosol. 2,5-diketo-D-gluconate reductase (NADPH) (EC 1.1.1.215), encoded by k141_34_374.
- ATP + Deoxyribose => 2-Deoxy-D-ribose 5-phosphate + ADP + H+ in the cytosol. Deoxyribokinase (EC 2.7.1.15), encoded by k141_29_22.
- 2-Deoxy-D-ribose 5-phosphate => Acetaldehyde + Glyceraldehyde 3-phosphate in the cytosol. Deoxyribose-phosphate aldolase (EC 4.1.2.4), no gene assigned.
- D-Fructose 1-phosphate + H2O => D-Fructose + Phosphate in the cytosol. D-fructose 1-phosphate phosphatase, encoded by k141_34_347 or k141_34_428.
- L-Fuculose 1-phosphate <=> Dihydroxyacetone phosphate + L-Lactaldehyde in the cytosol. L-fuculose 1-phosphate aldolase (EC 4.1.2.17), encoded by k141_5_5.
- Dihydroxyacetone phosphate + H2O => Dihydroxyacetone + Phosphate in the cytosol. Alkaline phosphatase (EC 3.1.3.1, 3.1.3.2), encoded by k141_33_31 or k141_34_428.
- Dihydroxyacetone + Phosphoenolpyruvate => Dihydroxyacetone phosphate + Pyruvate in the cytosol. Dihydroxyacetone phosphotransferase (EC 2.7.1.121), encoded by k141_28_6.
- Glycerol 3-phosphate + NADP+ <=> Dihydroxyacetone phosphate + H+ + NADPH in the cytosol. Glycerol-3-phosphate dehydrogenase (NADP) (EC 1.1.1.94), encoded by k141_37_769.
- H2O + Sucrose 6-phosphate => D-Fructose + D-Glucose 6-phosphate in the cytosol. Beta-fructofuranosidase (EC 3.2.1.26), encoded by k141_34_98.
- Glycerol 2-phosphate + H2O => Glycerol + Phosphate in the periplasm. Glycerol 2-phosphate phosphatase (periplasmic) (EC 3.1.3.19), encoded by k141_33_31.
- Glycerol 3-phosphate + H2O => Glycerol + Phosphate in the cytosol. Glycerol-3-phosphatase (EC 3.1.3.2, 3.1.3.21), encoded by k141_37_505.
- H2O + Melibiose => D-Galactose + D-Glucose in the cytosol. A-galactosidase (melibiose) (EC 3.2.1.22), encoded by k141_33_45 or k141_3_46.
- ATP + D-Galactose <=> ADP + Alpha-D-Galactose 1-phosphate + H+ in the cytosol. Galactokinase (EC 2.7.1.6), encoded by k141_22_4.
- Alpha-D-Galactose 1-phosphate + UDPglucose <=> D-Glucose 1-phosphate + UDPgalactose in the cytosol. UDPglucose--hexose-1-phosphate uridylyltransferase (EC 2.7.7.12), encoded by k141_22_3.
- Maltopentaose + Phosphate <=> D-Glucose 1-phosphate + Maltotetraose in the cytosol. Maltodextrin phosphorylase (maltopentaose) (EC 2.4.1.1), encoded by k141_32_39.
- Maltohexaose + Phosphate <=> D-Glucose 1-phosphate + Maltopentaose in the cytosol. Maltodextrin phosphorylase (maltohexaose) (EC 2.4.1.1), encoded by k141_32_39.
- Maltoheptaose + Phosphate <=> D-Glucose 1-phosphate + Maltohexaose in the cytosol. Maltodextrin phosphorylase (maltoheptaose) (EC 2.4.1.1), encoded by k141_32_39.
- Maltose + Maltohexaose => D-Glucose + Maltoheptaose in the cytosol. Amylomaltase (maltohexaose) (EC 2.4.1.25), encoded by k141_33_46 or k141_37_643.
- H2O + Maltoheptaose => D-Glucose + Maltohexaose in the cytosol. Maltodextrin glucosidase (maltoheptaose) (EC 3.2.1.20), encoded by k141_33_45 or k141_3_51.
- H2O + Maltohexaose => D-Glucose + Maltopentaose in the cytosol. Maltodextrin glucosidase (maltohexaose) (EC 3.2.1.20), encoded by k141_33_45 or k141_3_51.
- Maltose + Maltopentaose => D-Glucose + Maltohexaose in the cytosol. Amylomaltase (maltopentaose) (EC 2.4.1.25), encoded by k141_33_46 or k141_37_643.
- H2O + Maltopentaose => D-Glucose + Maltotetraose in the cytosol. Maltodextrin glucosidase (maltopentaose) (EC 3.2.1.20, 3.2.1.74), encoded by k141_33_45 or k141_3_51.
- Maltose + Maltotetraose => D-Glucose + Maltopentaose in the cytosol. Amylomaltase (maltotetraose) (EC 2.4.1.25), encoded by k141_33_46 or k141_37_643.
- H2O + Maltotetraose => D-Glucose + Maltotriose in the cytosol. Maltodextrin glucosidase (maltotetraose), encoded by k141_33_45 or k141_3_51.
- Maltose + Maltotriose => D-Glucose + Maltotetraose in the cytosol. Amylomaltase (maltotriose) (EC 2.4.1.25), encoded by k141_33_46 or k141_37_643.
- H2O + Maltotriose => D-Glucose + Maltose in the cytosol. Maltodextrin glucosidase (maltotriose) (EC 3.2.1.20), encoded by k141_33_45 or k141_3_17 or k141_3_51.
- Trehalose <=> Maltose in the cytosol. Maltose trehalose isomerase (EC 5.4.99.16), encoded by k141_33_45 or k141_33_47 or k141_3_51.
- UDPglucose <=> UDPgalactose in the cytosol. UDPglucose 4-epimerase (EC 5.1.3.2), encoded by k141_11_2 or k141_37_562.
- Galactitol 1-phosphate + NAD+ <=> H+ + NADH + D-Tagatose 6-phosphate in the cytosol. Galactitol-1-phosphate dehydrogenase (EC 1.1.1.251), no gene assigned.
- H+ + Hydroxypyruvate + NADH => (R)-Glycerate + NAD+ in the cytosol. Hydroxypyruvate reductase (NADH) (EC 1.1.1.26, 1.1.1.29, 1.1.1.81), encoded by k141_34_158 or k141_34_163 or k141_34_374.
- H+ + Hydroxypyruvate + NADPH => (R)-Glycerate + NADP+ in the cytosol. Hydroxypyruvate reductase (NADPH) (EC 1.1.1.79, 1.1.1.81), encoded by k141_34_163 or k141_34_374.
- Myo-Inositol + O2 <=> D-Glucuronate + H2O + H+ in the cytosol. Myo-Inositol:oxygen oxidoreductase (EC 1.13.99.1), no gene assigned.
- H2O + Lactose => D-Galactose + D-Glucose in the cytosol. B-galactosidase (EC 3.2.1.108, 3.2.1.23), encoded by k141_34_26 or k141_34_43 or k141_3_10 or k141_3_14.
- H2O + Lactose => D-Galactose + D-Glucose in the periplasm. B-galactosidase (EC 3.2.1.108, 3.2.1.23), encoded by k141_34_37.
- D-Malate + NAD+ => CO2 + NADH + Pyruvate in the cytosol. Malate decarboxylating oxidoreductase (decarboxylating) (EC 1.1.1.83), encoded by k141_9_6.
- FAD + Isovaleryl-CoA <=> 3-Methylbut-2-enoyl-CoA + FADH2 in the cytosol. 3-Methylbutanoyl-CoA:(acceptor) 2,3-oxidoreductase (EC 1.3.8.4, 1.3.8.7, 1.3.99.10), no gene assigned.
- 2-Methylcitrate => Cis-2-Methylaconitate + H2O in the cytosol. 2-methylcitrate dehydratase (EC 4.2.1.79), no gene assigned.
- Cis-2-Methylaconitate + H2O <=> Methylisocitrate in the cytosol. 2-methylisocitrate dehydratase (EC 4.2.1.99), encoded by k141_34_223.
- H+ + (S)-Methylmalonyl-CoA => CO2 + Propanoyl-CoA in the cytosol. Methylmalonyl-CoA decarboxylase (EC 4.1.1.41, 4.1.1.9), encoded by k141_37_698.
- Phosphate + Propanoyl-CoA => CoA + Propanoyl phosphate in the cytosol. Phosphate acetyltransferase (EC 2.3.1.222, 2.3.1.8), encoded by k141_37_195.
- ADP + Propanoyl phosphate <=> ATP + Propionate (n-C3:0) in the cytosol. Propionate kinase (EC 2.7.2.15), encoded by k141_37_194.
- 2-Oxobutanoate + CoA => Formate + Propanoyl-CoA in the cytosol. 2-Oxobutanoate formate lyase (EC 2.3.1.54), encoded by k141_34_22 or k141_34_351 or (k141_34_351 and k141_34_352).
- H+ + Oxalyl-CoA => CO2 + Formyl-CoA(4-) in the cytosol. Oxalyl-CoA decarboxylase (EC 4.1.1.8), no gene assigned.
- 2-Phosphoglycolate + H2O => Glycolate + Phosphate in the cytosol. Phosphoglycolate phosphatase (EC 3.1.3.18), encoded by k141_33_25 or k141_34_428.
- D-Mannose 1-phosphate <=> D-Mannose 6-phosphate in the cytosol. Phosphomannomutase (EC 5.4.2.8), encoded by k141_22_34 or k141_37_166 or k141_37_588.
- H2O + D-Mannose 6-phosphate => D-Mannose + Phosphate in the cytosol. Mannose 6-phosphate phosphatase, encoded by k141_34_347 or k141_37_505.
- H+ + D-Lactaldehyde + NADPH => (R)-Propane-1,2-diol + NADP+ in the cytosol. Propane-1,2-diol:NADP+ 1-oxidoreductase (EC 1.1.1), encoded by k141_34_106 or k141_5_20.
- H2O + Alpha-D-Ribose 5-phosphate => Phosphate + D-Ribose in the periplasm. Ribose 5-phosphate phosphatase, encoded by k141_33_31.
- H2O + D-Ribulose 5-phosphate => Phosphate + D-Ribulose in the cytosol. Ribulose-5-Phosphate Phosphatase, encoded by k141_34_428.
- H2O + Sucrose => D-Fructose + D-Glucose in the cytosol. Sucrose hydrolyzing enzyme (EC 2.4.1.10, 2.4.1.4, 2.4.1.9, 3.2.1.10, 3.2.1.20, 3.2.1.26, 3.2.1.48), encoded by k141_34_98 or k141_3_51.
- H2O + Alpha,alpha'-Trehalose 6-phosphate => D-Glucose 6-phosphate + D-Glucose in the cytosol. Trehalose-6-phosphate hydrolase (EC 3.2.1.122, 3.2.1.93), encoded by k141_3_51.
- H2O + Uridine => D-Ribose + Uracil in the cytosol. Uridine hydrolase (EC 3.2.2.3), encoded by k141_34_83.
- D-Xylose <=> D-Xylulose in the cytosol. Xylose isomerase (EC 5.3.1.5), encoded by k141_37_541.
- ATP + D-Xylulose => ADP + H+ + D-Xylulose 5-phosphate in the cytosol. Xylulokinase (EC 2.7.1.17), encoded by k141_37_531 or k141_5_4.

Genes: k141_29_29, k141_22_31, k141_34_374, k141_37_317, k141_11_1, k141_33_45, k141_3_5, k141_34_83, k141_3_15, k141_37_560, k141_37_634, k141_33_31, k141_34_428, k141_33_46, k141_37_643, k141_37_523, k141_37_530, k141_5_6, k141_37_391, k141_5_22, k141_28_6, k141_34_106, k141_5_20, k141_29_22, k141_34_347, k141_37_505, k141_5_5, k141_34_98, k141_37_769, k141_22_4, k141_3_46, k141_37_755, k141_33_25, k141_37_638, k141_34_158, k141_34_163, k141_34_26, k141_34_43, k141_3_10, k141_3_14, k141_34_37, k141_9_6, k141_37_128, k141_37_166, k141_34_223, k141_3_17, k141_3_51, k141_32_39, k141_37_698, k141_33_47, k141_34_22, k141_34_351, k141_34_352, k141_22_34, k141_37_588, k141_37_194, k141_37_195, k141_37_531, k141_5_4, k141_37_87, k141_11_2, k141_37_562, k141_22_3, k141_37_541